Glycine, serine, alanine, and threonine metabolism in Faecalibacterium prausnitzii L2-6
Subsystem of AGORA 1.03 Faecalibacterium prausnitzii L2-6, a genome-scale metabolic model of Faecalibacterium prausnitzii L2-6. It holds 14 reactions and 13 genes.

reaction | equation | compartment | EC | gene rule | PMID
AOBUTDs: L-2-amino-3-oxobutanoate decarboxylation (spontaneous) | L-2-amino-3-oxobutanoic acid + H+ -> ammonioacetone + CO2 | cytosol | 1.1.1.381 | - | -
ASPKi: aspartate kinase, irreversible | L-aspartate(1-) + ATP -> 4-Phospho-L-aspartate + ADP | cytosol | - | 718252.3.peg.1784 or 718252.3.peg.2083 | -
ASAD: aspartate-semialdehyde dehydrogenase | L-Aspartate 4-semialdehyde + NADP+ + phosphate <-> 4-Phospho-L-aspartate + H+ + NADPH | cytosol | 1.2.1.11 | 718252.3.peg.2087 | -
CHOLSH: Choline sulfate sulfohydrolase | Choline sulfate + H2O -> Choline + H+ + sulfate | cytosol | 3.1.6.6 | 718252.3.peg.3131 | -
HSDx: homoserine dehydrogenase (NADH) | L-homoserine + NAD+ <-> L-Aspartate 4-semialdehyde + H+ + NADH | cytosol | - | 718252.3.peg.1782 | -
HSDy: homoserine dehydrogenase (NADPH) | L-homoserine + NADP+ <-> L-Aspartate 4-semialdehyde + H+ + NADPH | cytosol | 1.1.1.3 | 718252.3.peg.1782 | -
HSK: homoserine kinase | ATP + L-homoserine -> ADP + H+ + O-phosphonato-L-homoserine(2-) | cytosol | 2.7.1.39 | 718252.3.peg.1783 or 718252.3.peg.3105 | -
THRS: Threonine Synthase | H2O + O-phosphonato-L-homoserine(2-) -> phosphate + L-threonine | cytosol | 4.2.3.1 | 718252.3.peg.2035 | -
THRAi: Threonine aldolase | L-threonine -> acetaldehyde + Glycine | cytosol | - | 718252.3.peg.736 | -
GHMT2r: Glycine Hydroxymethyltransferase, Reversible | L-serine + 5,6,7,8-Tetrahydrofolate <-> Glycine + H2O + 5,10-Methylenetetrahydrofolate | cytosol | 2.1.2.1 | - | -
THRD_L: L-Threonine Deaminase | L-threonine -> 2-Oxobutanoate + Ammonium | cytosol | 4.3.1.19 | 718252.3.peg.810 | -
PGCDr: 3-Phospho-D-glycerateNAD+ 2-oxidoreductase | 3-Phospho-D-glycerate + NAD+ <-> 3-phosphonatooxypyruvate(3-) + H+ + NADH | cytosol | - | 718252.3.peg.1901 or 718252.3.peg.689 | -
PSERT: Phosphoserine Transaminase | 3-phosphonatooxypyruvate(3-) + L-glutamate(1-) -> 2-Oxoglutarate + O-Phospho-L-serine | cytosol | 2.6.1.52 | 718252.3.peg.688 | -
PSP_L: Phosphoserine Phosphatase (L-Serine) | H2O + O-Phospho-L-serine -> phosphate + L-serine | cytosol | 3.1.3.3 | - | -

Genes: 718252.3.peg.2087, 718252.3.peg.1784, 718252.3.peg.2083, 718252.3.peg.3131, 718252.3.peg.1782, 718252.3.peg.1783, 718252.3.peg.3105, 718252.3.peg.1901, 718252.3.peg.689, 718252.3.peg.688, 718252.3.peg.736, 718252.3.peg.810, 718252.3.peg.2035